One subsystem of 868129.3 (emmamglass/bacterialvaginosis_interactions), a genome-scale metabolic model of Prevotella bivia DSM 20514: 41 reactions and 9 genes.
The model file names no subsystems; reactions are grouped by the subsystem or pathway that their identifiers have in BiGG, VMH, KEGG or MetaCyc, so a group may be only a fragment of its pathway.
The model names genes by KEGG entries, such as pmz:HMPREF0659_A6253. These are probably homologs, not this organism's own genes.

1. C-acyltransferase(decarboxylating, oxoacyl- and enoyl-reducing), EC 1.3.1.9, 2.3.1.86
   Myristoyl-ACP + NAD ⇌ (2E)-Tetradecenoyl-[acp] + NADH + 2 H+  (cytosol)
   Genes: pmz:HMPREF0659_A6253

2. C-acyltransferase(decarboxylating, oxoacyl- and enoyl-reducing and, EC 1.3.1.10, 2.3.1.85
   NADP + Myristoyl-ACP ⇌ NADPH + 2 H+ + (2E)-Tetradecenoyl-[acp]  (cytosol)
   Genes: pmz:HMPREF0659_A6253

3. Fatty-Acid Synthase, EC 2.3.1.85, 2.3.1.86, 4.2.1.59
   HMA ⇌ H2O + (2E)-Tetradecenoyl-[acp]  (cytosol)
   Genes: pdn:HMPREF9137_0004

4. Fatty-Acid Synthase, EC 2.3.1.85, 2.3.1.86, 4.2.1.58
   (R)-3-Hydroxyoctanoyl-[acyl-carrier protein] ⇌ H2O + (2E)-Octenoyl-[acp]  (cytosol)
   Genes: pdn:HMPREF9137_0004

5. Enoyl-[Acyl-Carrier-Protein] Reductase (Nadph) (N-C8:0), EC 1.3.1.10, 1.3.1.39, 2.3.1.85
   (2E)-Octenoyl-[acp] + NADPH + H+ ⇌ Octanoyl-ACP + NADP  (cytosol)
   Genes: pmz:HMPREF0659_A6253

6. Trans Oct-2-Enoyl-[Acp] Reductase, EC 1.3.1.9, 2.3.1.86
   NAD + Octanoyl-ACP ⇌ NADH + H+ + (2E)-Octenoyl-[acp]  (cytosol)
   Genes: pmz:HMPREF0659_A6253

7. Fatty-Acyl-Acp Hydrolase (N-C8:0), EC 3.1.2.-, 3.1.2.14
   H2O + Octanoyl-ACP ⇌ octanoate + H+ + ACP  (cytosol)
   Genes: pmz:HMPREF0659_A5962

8. FabD, EC 2.3.1.39, 2.3.1.85, 2.3.1.86
   Malonyl-CoA + ACP + H+ ⇌ Malonyl-acyl-carrierprotein- + CoA  (cytosol)
   Genes: pmz:HMPREF0659_A6909

9. 3-oxo-hexanoyl-[acyl-carrier protein] synthase, EC 2.3.1.179, 2.3.1.180, 2.3.1.41
   Butyryl-ACP + Malonyl-acyl-carrierprotein- ⇌ CO2 + 3-Oxohexanoyl-[acp] + ACP  (cytosol)
   Genes: pje:CRM71_08295

10. 3-Hydroxyhexanoyl-[Acyl-Carrier Protein] Reductase, EC 1.1.1.100, 2.3.1.85, 2.3.1.86
   NADP + D-3-Hydroxyhexanoyl-[acp] ⇌ 3-Oxohexanoyl-[acp] + NADPH  (cytosol)
   Genes: poc:NCTC13071_02106

11. Fatty-Acyl-Acp Hydrolase (N-C10:0), EC 3.1.2.-, 3.1.2.14
   H2O + Decanoyl-ACP ⇌ Decanoate + H+ + ACP  (cytosol)
   Genes: pmz:HMPREF0659_A5962

12. 3.1.2.21-RXN, EC 3.1.2.14
   H2O + Dodecanoyl-ACP ⇌ ddca + H+ + ACP  (cytosol)
   Genes: pmz:HMPREF0659_A5962

13. 3-oxoacyl-[acyl-carrier-protein] synthase, EC 2.3.1.179, 2.3.1.180, 2.3.1.41
   Myristoyl-ACP + Malonyl-acyl-carrierprotein- ⇌ CO2 + 3-oxohexadecanoyl-acp + ACP  (cytosol)
   Genes: pje:CRM71_08295

14. (3R)-3-Hydroxypalmitoyl-[acyl-carrier-protein]:NADP+ oxidoreductase, EC 1.1.1.100, 2.3.1.85, 2.3.1.86
   NADP + 2 H+ + R-3-hydroxypalmitoyl-acyl-carrierprotein- ⇌ 3-oxohexadecanoyl-acp + NADPH  (cytosol)
   Genes: poc:NCTC13071_02106

15. 3-oxo-decanoyl-[acyl-carrier protein] synthase, EC 2.3.1.179, 2.3.1.180, 2.3.1.41
   Octanoyl-ACP + Malonyl-acyl-carrierprotein- ⇌ CO2 + 3-oxodecanoyl-acp + ACP  (cytosol)
   Genes: pje:CRM71_08295

16. (3R)-3-Hydroxydecanoyl-[acyl-carrier-protein]:NADP+ oxidoreductase, EC 1.1.1.100, 2.3.1.85, 2.3.1.86
   NADP + (R)-3-Hydroxydecanoyl-[acyl-carrier protein] ⇌ 3-oxodecanoyl-acp + NADPH + H+  (cytosol)
   Genes: poc:NCTC13071_02106

17. Beta-Ketoacyl-Acp Synthetase, EC 2.3.1.179, 2.3.1.180, 2.3.1.41
   Dodecanoyl-ACP + Malonyl-acyl-carrierprotein- ⇌ CO2 + 3-oxotetradecanoyl-acp + ACP  (cytosol)
   Genes: pje:CRM71_08295

18. 3-Oxo-Meristoyl-[Acyl-Carrier Protein] Reductase, EC 1.1.1.100, 2.3.1.85, 2.3.1.86
   NADP + HMA ⇌ 3-oxotetradecanoyl-acp + NADPH  (cytosol)
   Genes: poc:NCTC13071_02106

19. 3-oxo-octanoyl-[acyl-carrier protein] synthase, EC 2.3.1.179, 2.3.1.180, 2.3.1.41
   H+ + Hexanoyl-ACP + Malonyl-acyl-carrierprotein- ⇌ CO2 + 3-oxooctanoyl-acp + ACP  (cytosol)
   Genes: pje:CRM71_08295

20. (3R)-3-Hydroxyoctanoyl-[acyl-carrier-protein]:NADP+ oxidoreductase, EC 1.1.1.100, 2.3.1.85, 2.3.1.86
   NADP + (R)-3-Hydroxyoctanoyl-[acyl-carrier protein] ⇌ 3-oxooctanoyl-acp + NADPH + H+  (cytosol)
   Genes: poc:NCTC13071_02106

21. Acetoacetyl-[Acyl-Carrier Protein] Synthase, EC 2.3.1.179, 2.3.1.180, 2.3.1.41
   Acetyl-ACP + Malonyl-acyl-carrierprotein- ⇌ CO2 + Acetoacetyl-ACP + ACP  (cytosol)
   Genes: pje:CRM71_08295

22. (3R)-3-Hydroxybutanoyl-[acyl-carrier protein]:NADP+ oxidoreductase, EC 1.1.1.100, 2.3.1.85, 2.3.1.86
   NADP + (R)-3-Hydroxybutanoyl-[acyl-carrier protein] ⇌ Acetoacetyl-ACP + NADPH  (cytosol)
   Genes: poc:NCTC13071_02106

23. 3-oxo-dodecanoyl-[acyl-carrier protein] synthase, EC 2.3.1.179, 2.3.1.180, 2.3.1.41
   Decanoyl-ACP + Malonyl-acyl-carrierprotein- ⇌ CO2 + 3-oxododecanoyl-acp + ACP  (cytosol)
   Genes: pje:CRM71_08295

24. 3-Oxo-Dodecanoyl-[Acyl-Carrier Protein] Reductase, EC 1.1.1.100, 2.3.1.85, 2.3.1.86
   NADP + D-3-Hydroxydodecanoyl-[acp] ⇌ 3-oxododecanoyl-acp + NADPH  (cytosol)
   Genes: poc:NCTC13071_02106

25. 3-Oxoacyl-[Acyl-Carrier-Protein] Synthase Homolog, EC 2.3.1.-, 2.3.1.179, 2.3.1.41
   H+ + hexadecanoyl-acp + Malonyl-acyl-carrierprotein- ⇌ 3-Oxostearoyl-[acp] + CO2 + ACP  (cytosol)
   Genes: pje:CRM71_08295

26. Fatty-Acid Synthase, EC 2.3.1.85, 2.3.1.86, 4.2.1.58
   D-3-Hydroxyhexanoyl-[acp] ⇌ H2O + (2E)-Hexenoyl-[acp]  (cytosol)
   Genes: pdn:HMPREF9137_0004

27. Enoyl-[Acyl-Carrier-Protein] Reductase (Nadph) (N-C6:0), EC 1.3.1.10, 1.3.1.39, 2.3.1.85
   (2E)-Hexenoyl-[acp] + NADPH + H+ ⇌ Hexanoyl-ACP + NADP  (cytosol)
   Genes: pmz:HMPREF0659_A6253

28. Trans Hex-2-Enoyl-[Acp]-Reductase, EC 1.3.1.9, 2.3.1.86
   NAD + Hexanoyl-ACP ⇌ NADH + H+ + (2E)-Hexenoyl-[acp]  (cytosol)
   Genes: pmz:HMPREF0659_A6253

29. Fatty-Acid Synthase, EC 2.3.1.85, 2.3.1.86, 4.2.1.58
   (R)-3-Hydroxydecanoyl-[acyl-carrier protein] ⇌ H2O + H+ + (2E)-Decenoyl-[acp]  (cytosol)
   Genes: pdn:HMPREF9137_0004

30. 2enoyl-acp reductase (c10:0), EC 1.3.1.9, 2.3.1.86
   Decanoyl-ACP + NAD ⇌ (2E)-Decenoyl-[acp] + NADH + 2 H+  (cytosol)
   Genes: pmz:HMPREF0659_A6253

31. Enoyl-[Acyl-Carrier-Protein] Reductase (Nadph) (N-C10:0), EC 1.3.1.10, 2.3.1.85
   NADPH + 2 H+ + (2E)-Decenoyl-[acp] ⇌ NADP + Decanoyl-ACP  (cytosol)
   Genes: pmz:HMPREF0659_A6253

32. Crotonoyl-[Acyl-Carrier-Protein] Hydratase, EC 4.2.1.58
   (R)-3-Hydroxybutanoyl-[acyl-carrier protein] ⇌ H2O + But-2-enoyl-[acyl-carrier protein]  (cytosol)
   Genes: pdn:HMPREF9137_0004

33. 2enoyl-acp reductase (c4:0), EC 1.3.1.9, 2.3.1.86
   Butyryl-ACP + NAD ⇌ But-2-enoyl-[acyl-carrier protein] + NADH + 2 H+  (cytosol)
   Genes: pmz:HMPREF0659_A6253

34. Enoyl-[Acyl-Carrier-Protein] Reductase (Nadph) (N-C4:0), EC 1.3.1.10
   NADPH + 2 H+ + But-2-enoyl-[acyl-carrier protein] ⇌ NADP + Butyryl-ACP  (cytosol)
   Genes: pmz:HMPREF0659_A6253

35. Fatty-Acid Synthase, EC 2.3.1.85, 2.3.1.86, 4.2.1.58
   D-3-Hydroxydodecanoyl-[acp] ⇌ H2O + (2E)-Dodecenoyl-[acp]  (cytosol)
   Genes: pdn:HMPREF9137_0004

36. Trans Dodec-2-Enoyl-[Acp] Reductase, EC 1.3.1.9, 2.3.1.86
   Dodecanoyl-ACP + NAD ⇌ (2E)-Dodecenoyl-[acp] + NADH + 2 H+  (cytosol)
   Genes: pmz:HMPREF0659_A6253

37. Enoyl-[Acyl-Carrier-Protein] Reductase (Nadph) (N-C12:0), EC 1.3.1.10, 1.3.1.39, 2.3.1.85
   NADPH + 2 H+ + (2E)-Dodecenoyl-[acp] ⇌ NADP + Dodecanoyl-ACP  (cytosol)
   Genes: pmz:HMPREF0659_A6253

38. Fatty-Acid Synthase, EC 2.3.1.85, 2.3.1.86, 4.2.1.61
   R-3-hydroxypalmitoyl-acyl-carrierprotein- + 2 H+ ⇌ H2O + (2E)-Hexadecenoyl-[acp]  (cytosol)
   Genes: pdn:HMPREF9137_0004

39. Hexadecanoyl-[Acyl-Carrier Protein:Malonyl-Coa, EC 1.3.1.10, 2.3.1.85
   (2E)-Hexadecenoyl-[acp] + NADPH + H+ ⇌ hexadecanoyl-acp + NADP  (cytosol)
   Genes: pmz:HMPREF0659_A6253

40. 2enoyl-acp reductase (c16:0), EC 1.3.1.9, 2.3.1.86
   NAD + hexadecanoyl-acp ⇌ NADH + H+ + (2E)-Hexadecenoyl-[acp]  (cytosol)
   Genes: pmz:HMPREF0659_A6253

41. Acyl-Coenzyme A Ligase, EC 6.2.1.3
   Palmitate + ATP + CoA → PPi + AMP + H+ + Palmitoyl-CoA  (cytosol)
   Genes: pdn:HMPREF9137_0351 or pmz:HMPREF0659_A6701 or bgm:CAL15_20670

Subsystem: Fatty acid biosynthesis